One subsystem of AGORA2 Enterococcus faecium E0120, a genome-scale metabolic model of Enterococcus faecium E0120, version 2.01: 5 reactions and 5 genes.

1. Hydroxymethylglutaryl CoA synthase, EC 2.3.3.10
   CoA + H+ + Hydroxymethylglutaryl-CoA <-> Acetoacetyl-CoA + Acetyl-CoA + H2O  (cytosol)
   Genes: OGA_RS06680

2. Mevalonate Kinase (ATP) Cytosol
   ATP + (R)-mevalonate -> (R)-5-phosphonatomevalonate(3-) + ADP + H+  (cytosol)
   Genes: OGA_RS14305

3. Phosphomevalonate Kinase, Cytosol
   (R)-5-phosphonatomevalonate(3-) + ATP -> (R)-5-Diphosphomevalonate + ADP  (cytosol)
   Genes: OGA_RS14295

4. Diphosphomevalonate Decarboxylase, Cytosol
   (R)-5-Diphosphomevalonate + ATP -> ADP + CO2 + Isopentenyl diphosphate + phosphate  (cytosol)
   Genes: OGA_RS14300

5. Isopentenyl-Diphosphate D-Isomerase, EC 5.3.3.2
   Isopentenyl diphosphate <-> Dimethylallyl diphosphate  (cytosol)
   Genes: OGA_RS14290

Subsystem: Squalene and cholesterol synthesis